# De Novo Triacylglycerol Biosynthesis TG(14:0/22:6(4Z,7Z,10Z,13Z,16Z,19Z)/20:0) (SMP0151398, PW153067)

Organism: Bos taurus
Category: Metabolite Pathway / Metabolic
Propagated by homology from SMP0016900

## Reactions among these elements
1. Dihydroxyacetone phosphate + NADH => Glycerol 3-phosphate + NAD; catalysed by Glycerol-3-phosphate dehydrogenase [NAD(+)], cytoplasmic (GPD1)
2. Tetradecanoyl-CoA  + Glycerol 3-phosphate => Coenzyme A + LysoPA(14:0/0:0); catalysed by Glycerol-3-phosphate acyltransferase (GNPAT), glycerol-3-phosphate acyltransferase
3. LysoPA(14:0/0:0) + Docosahexaenoyl-CoA => Coenzyme A + PA(14:0/22:6(4Z,7Z,10Z,13Z,16Z,19Z)); catalysed by 1-Acyl-sn-glycerol-3-phosphate acyltransferase (AGPAT1)
4. PA(14:0/22:6(4Z,7Z,10Z,13Z,16Z,19Z)) + Water => DG(14:0/22:6(4Z,7Z,10Z,13Z,16Z,19Z)/0:0) + Phosphate; catalysed by Phosphatidate phosphatase
5. DG(14:0/22:6(4Z,7Z,10Z,13Z,16Z,19Z)/0:0) + Eicosanoyl-CoA => TG(14:0/22:6(4Z,7Z,10Z,13Z,16Z,19Z)/20:0) + Coenzyme A; catalysed by Diacylglycerol O-acyltransferase

## Proteins
Glycerol-3-phosphate dehydrogenase [NAD(+)], cytoplasmic (GPD1, Q5EA88)

## Metabolites
Coenzyme A; DG(14:0/22:6(4Z,7Z,10Z,13Z,16Z,19Z)/0:0); Dihydroxyacetone phosphate; Docosahexaenoyl-CoA; Eicosanoyl-CoA; Glycerol 3-phosphate; Hydrogen Ion; LysoPA(14:0/0:0); NAD; NADH; PA(14:0/22:6(4Z,7Z,10Z,13Z,16Z,19Z)); Phosphate; Tetradecanoyl-CoA ; TG(14:0/22:6(4Z,7Z,10Z,13Z,16Z,19Z)/20:0); Water

## Summary
A triglyceride (TG, triacylglycerol, TAG, or triacylglyceride) is an ester derived from glycerol and three fatty acids. Triglycerides are the main constituents of body fat in humans and other animals, as well as vegetable fat. They are also present in the blood to enable the bidirectional transference of adipose fat and blood glucose from the liver, and are a major component of human skin oils. (Wikipedia) De novo biosynthesis of triglycerides is also known as the phosphatidic acid pathway, and it is mainly associated with the liver and adipose tissue. All membrane-localized enzymes are coloured dark green in the image. First, dihydroxyacetone phosphate (or glycerone phosphate) from glycolysis is used by the cytosolic enzyme glycerol-3-phosphate dehydrogenase [NAD(+)] to synthesize sn-glycerol 3-phosphate. Second, the mitochondrial outer membrane enzyme glycerol-3-phosphate acyltransferase esterifies an acyl-group to the sn-1 position of sn-glycerol 3-phosphate to form 1-acyl-sn-glycerol 3-phosphate (lysophosphatidic acid or LPA). The next three steps are localized to the endoplasmic reticulum membrane. The enzyme 1-acyl-sn-glycerol-3-phosphate acyltransferase converts LPA into phosphatidic acid (1,2-diacyl-sn-glycerol 3-phosphate) by esterifying an acyl-group to the sn-2 position of the glycerol backbone. Next, magnesium-dependent phosphatidate phosphatase catalyzes the conversion of phosphatidic acid into diacylglycerol. Last, the enzyme diacylglycerol O-acyltransferase synthesizes triacylglycerol from diacylglycerol and a fatty acyl-CoA.

## References
PMID 16305752, PMID 16276094, PMID 11860120, PMID 19393038, PMID 11827942, PMID 12077321